De Novo Triacylglycerol Biosynthesis TG(a-25:0/12:0/14:0) (SMP0103357, PW104397)

Organism: Mus musculus
Category: Metabolic
Propagated by homology from PW039671

Summary
A triglyceride (TG, triacylglycerol, TAG, or triacylglyceride) is an ester derived from glycerol and three fatty acids. Triglycerides are the main constituents of body fat in humans and other animals, as well as vegetable fat. They are also present in the blood to enable the bidirectional transference of adipose fat and blood glucose from the liver, and are a major component of human skin oils (Wikipedia). De novo biosynthesis of triglycerides is also known as the phosphatidic acid pathway, and it is mainly associated with the liver and adipose tissue. All membrane-localized enzymes are coloured dark green in the image. First, dihydroxyacetone phosphate (or glycerone phosphate) from glycolysis is used by the cytosolic enzyme glycerol-3-phosphate dehydrogenase [NAD(+)] to synthesize sn-glycerol 3-phosphate. Second, the mitochondrial outer membrane enzyme glycerol-3-phosphate acyltransferase esterifies an acyl-group to the sn-1 position of sn-glycerol 3-phosphate to form 1-acyl-sn-glycerol 3-phosphate (lysophosphatidic acid or LPA). The next three steps are localized to the endoplasmic reticulum membrane. The enzyme 1-acyl-sn-glycerol-3-phosphate acyltransferase converts LPA into phosphatidic acid (1,2-diacyl-sn-glycerol 3-phosphate) by esterifying an acyl-group to the sn-2 position of the glycerol backbone. Next, magnesium-dependent phosphatidate phosphatase catalyzes the conversion of phosphatidic acid into diacylglycerol. Last, the enzyme diacylglycerol O-acyltransferase synthesizes triacylglycerol from diacylglycerol and a fatty acyl-CoA.

Proteins
Diacylglycerol O-acyltransferase 1 (Dgat1, Q9Z2A7); Glycerol-3-phosphate acyltransferase 1, mitochondrial (Gpam, Q61586); Phosphatidate phosphatase LPIN1 (Lpin1, Q91ZP3); 1-acyl-sn-glycerol-3-phosphate acyltransferase beta (Agpat2, Q8K3K7); Glycerol-3-phosphate dehydrogenase [NAD(+)], cytoplasmic (Gpd1, P13707)

Metabolites
Anteisopentacosanoyl-CoA; Coenzyme A; DG(a-25:0/12:0/0:0); Dihydroxyacetone phosphate; Glycerol 3-phosphate; Hydrogen Ion; LPA(a-25:0/0:0); Lauroyl-CoA; NAD; NADH; PA(a-25:0/12:0); Phosphate; TG(a-25:0/12:0/14:0); Tetradecanoyl-CoA; Water

Reactions
1. NADH + Dihydroxyacetone phosphate + Hydrogen Ion => NAD + Glycerol 3-phosphate; catalyst: Glycerol-3-phosphate dehydrogenase [NAD(+)], cytoplasmic (Gpd1)
2. Anteisopentacosanoyl-CoA + Glycerol 3-phosphate => Coenzyme A + LPA(a-25:0/0:0); catalyst: Glycerol-3-phosphate acyltransferase 1, mitochondrial (Gpam)
3. Transport: LPA(a-25:0/0:0) [Mitochondrial Outer Membrane] => LPA(a-25:0/0:0) [Endoplasmic Reticulum Membrane]
4. LPA(a-25:0/0:0) + Lauroyl-CoA => Coenzyme A + PA(a-25:0/12:0); catalyst: 1-acyl-sn-glycerol-3-phosphate acyltransferase beta (Agpat2)
5. Water + PA(a-25:0/12:0) => Phosphate + DG(a-25:0/12:0/0:0); catalyst: Phosphatidate phosphatase LPIN1 (Lpin1)
6. Tetradecanoyl-CoA + DG(a-25:0/12:0/0:0) => Coenzyme A + TG(a-25:0/12:0/14:0); catalyst: Diacylglycerol O-acyltransferase 1 (Dgat1)

Linked pathways
Glycolysis via Dihydroxyacetone phosphate

References
PMID 8944226